Achromobacter xylosoxidans GCA_028462445.1 (cristalzucsd/Achromobacter_xylosoxidans): Cell Envelope Biosynthesis
Organism: Achromobacter xylosoxidans
113 reactions and 65 genes.
The model file names no subsystems; reactions are grouped by the subsystem or pathway that their identifiers have in BiGG, VMH, KEGG or MetaCyc, so a group may be only a fragment of its pathway.

- D-Glucosamine 1-phosphate <-> D-Glucosamine 6-phosphate in the cytoplasm. Phosphoglucosamine mutase (EC 5.4.2.10), encoded by G_MDC6165442__46__1.
- H+ + UTP + D-Glucose 1-phosphate -> Diphosphate + UDPglucose in the cytoplasm. UTP-glucose-1-phosphate uridylyltransferase (irreversible) (EC 2.7.7.9, 2.7.7.64), encoded by G_MDC6162892__46__1.
- 2 Nicotinamide adenine dinucleotide + UDPglucose + H2O -> 3 H+ + 2 Nicotinamide adenine dinucleotide - reduced + UDP-D-glucuronate in the cytoplasm. UDPglucose 6-dehydrogenase (EC 1.1.1.22), encoded by G_MDC6160789__46__1 or G_MDC6163387__46__1.
- UDPglucose + Undecaprenyl phosphate <-> Undecaprenol-diphosphate-glucose + UMP in the cytoplasm. Undecaprenyl-phosphate glucose phosphotransferase, encoded by G_MDC6165512__46__1.
- D-Glucosamine 1-phosphate + Acetyl-CoA -> H+ + N-Acetyl-D-glucosamine 1-phosphate + Coenzyme A in the cytoplasm. Glucosamine-1-phosphate N-acetyltransferase (EC 2.3.1.4, 2.3.1.157), encoded by G_MDC6160791__46__1.
- H+ + N-Acetyl-D-glucosamine 1-phosphate + UTP -> Diphosphate + UDP-N-acetyl-D-glucosamine in the cytoplasm. UDP-N-acetylglucosamine diphosphorylase (EC 2.7.7.23), encoded by G_MDC6160791__46__1.
- Phosphoenolpyruvate + UDP-N-acetyl-D-glucosamine -> Phosphate + UDP-N-acetyl-3-O-(1-carboxyvinyl)-D-glucosamine in the cytoplasm. UDP-N-acetylglucosamine 1-carboxyvinyltransferase (EC 2.5.1.7), encoded by G_MDC6161643__46__1 or G_MDC6160836__46__1.
- H+ + UDP-N-acetyl-3-O-(1-carboxyvinyl)-D-glucosamine + Nicotinamide adenine dinucleotide phosphate - reduced -> UDP-N-acetylmuramate + Nicotinamide adenine dinucleotide phosphate in the cytoplasm. UDP-N-acetylenolpyruvoylglucosamine reductase (EC 1.3.1.98), encoded by G_MDC6162925__46__1.
- UDP-N-acetylmuramate + ATP + L-Alanine -> H+ + ADP + Phosphate + UDP-N-acetylmuramoyl-L-alanine in the cytoplasm. UDP-N-acetylmuramoyl-L-alanine synthetase (EC 6.3.2.8), encoded by G_MDC6164498__46__1.
- ATP + UDP-N-acetylmuramoyl-L-alanine + D-Glutamate -> H+ + ADP + Phosphate + UDP-N-acetylmuramoyl-L-alanyl-D-glutamate in the cytoplasm. UDP-N-acetylmuramoyl-L-alanyl-D-glutamate synthetase (EC 6.3.2.9), encoded by G_MDC6164501__46__1.
- ATP + Meso-2,6-Diaminoheptanedioate + UDP-N-acetylmuramoyl-L-alanyl-D-glutamate -> H+ + ADP + Phosphate + UDP-N-acetylmuramoyl-L-alanyl-D-gamma-glutamyl-meso-2,6-diaminopimelate in the cytoplasm. UDP-N-acetylmuramoyl-L-alanyl-D-glutamyl-meso-2,6-diaminopimelate synthetase (EC 6.3.2.13), encoded by G_MDC6164503__46__1.
- ATP + UDP-N-acetylmuramoyl-L-alanyl-D-gamma-glutamyl-meso-2,6-diaminopimelate + D-Alanyl-D-alanine -> H+ + ADP + Phosphate + UDP-N-acetylmuramoyl-L-alanyl-D-glutamyl-meso-2,6-diaminopimeloyl-D-alanyl-D-alanine in the cytoplasm. UDP-N-acetylmuramoyl-L-alanyl-D-glutamyl-meso-2,6-diaminopimeloyl-D-alanyl-D-alanine synthetase (EC 6.3.2.10), encoded by G_MDC6164503__46__1.
- UDP-N-acetylmuramoyl-L-alanyl-D-glutamyl-meso-2,6-diaminopimeloyl-D-alanyl-D-alanine + Undecaprenyl phosphate -> UMP + Undecaprenyl-diphospho-N-acetylmuramoyl-L-alanyl-D-glutamyl-meso-2,6-diaminopimeloyl-D-alanyl-D-alanine in the cytoplasm. Phospho-N-acetylmuramoyl-pentapeptide-transferase (meso-2,6-diaminopimelate) (EC 2.7.8.13), encoded by G_MDC6164502__46__1.
- Undecaprenyl-diphospho-N-acetylmuramoyl-L-alanyl-D-glutamyl-meso-2,6-diaminopimeloyl-D-alanyl-D-alanine + UDP-N-acetyl-D-glucosamine -> H+ + Undecaprenyl-diphospho-N-acetylmuramoyl-(N-acetylglucosamine)-L-ala-D-glu-meso-2,6-diaminopimeloyl-D-ala-D-ala + UDP in the cytoplasm. UDP-N-acetylglucosamine-N-acetylmuramyl-(pentapeptide)pyrophosphoryl-undecaprenol N-acetylglucosamine transferase (EC 2.4.1.227), encoded by G_MDC6164499__46__1.
- UDP-N-acetyl-D-glucosamine + Undecaprenyl phosphate -> UMP + Undecaprenyl diphospho N-acetyl-glucosamine in the cytoplasm. UDP-N-acetylglucosamine:undecaprenylphosphate N-acetylglucosamine -1-phosphate transferase, encoded by G_MDC6163413__46__1.
- UDP-N-acetyl-D-glucosamine <-> UDP-N-acetyl-D-mannosamine in the cytoplasm. UDP-N-acetylglucosamine 2-epimerase (EC 5.1.3.14), encoded by G_MDC6161376__46__1.
- 2 Nicotinamide adenine dinucleotide + UDP-N-acetyl-D-mannosamine + H2O -> 3 H+ + UDP-N-acetyl-D-mannosaminouronate + 2 Nicotinamide adenine dinucleotide - reduced in the cytoplasm. UDP-N-acetyl-D-mannosamine oxidoreductase (EC 1.1.1.336), encoded by G_MDC6163412__46__1.
- H+ + D-Mannose 1-phosphate + GDP -> Phosphate + GDP-D-mannose in the cytoplasm. Mannose-1-phosphate guanylyltransferase (GDP) (EC 2.7.7.22), encoded by G_MDC6165514__46__1.
- GDP-D-mannose -> H2O + GDP-4-dehydro-6-deoxy-D-mannose in the cytoplasm. GDP-D-mannose dehydratase (EC 4.2.1.47), encoded by G_MDC6165516__46__1.
- GDP-4-dehydro-6-deoxy-D-mannose -> GDP-4-oxo-L-fucose in the cytoplasm. GDP-4-dehydro-6-deoxy-D-mannose epimerase (EC 5), encoded by G_MDC6165517__46__1.
- H+ + GDP-4-oxo-L-fucose + Nicotinamide adenine dinucleotide phosphate - reduced -> Nicotinamide adenine dinucleotide phosphate + GDP-L-fucose in the cytoplasm. GDP-4-oxo-L-fucose reductase (EC 1.1.1.271), encoded by G_MDC6165517__46__1.
- GDP-D-mannose + H2O -> H+ + GDP + D-Mannose in the cytoplasm. GDP-mannose mannosyl hydrolase, encoded by G_MDC6165513__46__1.
- 1D-myo-Inositol 1-phosphate + H2O -> Phosphate + Myo-Inositol in the cytoplasm. Myo-inositol 1-phosphatase (EC 3.1.3.25), encoded by G_MDC6164474__46__1 or G_MDC6163711__46__1.
- Hexadecanoate (n-C16:0) [periplasm] + H+ [periplasm] + ATP [cytoplasm] + Coenzyme A [cytoplasm] -> H+ [cytoplasm] + Diphosphate [cytoplasm] + Palmitoyl-CoA (n-C16:0CoA) [cytoplasm] + AMP [cytoplasm]. Fatty-acid-CoA ligase (hexadecanoate transport via vectoral Co-A coupling), encoded by G_MDC6164475__46__1 or G_MDC6164410__46__1 or G_MDC6162845__46__1 or G_MDC6163137__46__1 or G_MDC6163123__46__1 or G_MDC6160417__46__1 or G_MDC6160020__46__1 or G_MDC6161544__46__1 or G_MDC6161065__46__1 or G_MDC6161224__46__1 or G_MDC6165537__46__1 or G_MDC6165177__46__1 or G_MDC6165177__46__1 or G_MDC6165718__46__1 or G_MDC6162197__46__1 or G_MDC6165350__46__1.
- Palmitoyl-CoA (n-C16:0CoA) + H2O -> H+ + Hexadecanoate (n-C16:0) + Coenzyme A in the cytoplasm. Fatty-acid-CoA thioesterase (hexadecanoate) (EC 3.1.2.22, 3.1.2.2), encoded by G_MDC6160688__46__1.
- ATP + Hexadecanoate (n-C16:0) + Acyl carrier protein -> Diphosphate + AMP + Palmitoyl-ACP (n-C16:0ACP) in the cytoplasm. Acyl-[acyl-carrier-protein] synthetase  (n-C16:0) (EC 6.2.1.20), encoded by G_MDC6161520__46__1.
- H+ + Malonyl-[acyl-carrier protein] + Palmitoyl-ACP (n-C16:0ACP) -> 3-Oxooctadecanoyl-[acyl-carrier protein] + CO2 + Acyl carrier protein in the cytoplasm. 3-oxoacyl-[acyl-carrier-protein] synthase (n-C18:0) (EC 2.3.1.41), encoded by G_MDC6162448__46__1 or G_MDC6162445__46__1 or G_MDC6162721__46__1.
- H+ + Nicotinamide adenine dinucleotide phosphate - reduced + 3-Oxooctadecanoyl-[acyl-carrier protein] <-> (R)-3-Hydroxyoctadecanoyl-[acyl-carrier protein] + Nicotinamide adenine dinucleotide phosphate in the cytoplasm. 3-oxoacyl-[acyl-carrier-protein] reductase (n-C18:0) (EC 1.1.1.100), encoded by G_MDC6161521__46__1 or G_MDC6162447__46__1.
- (R)-3-Hydroxyoctadecanoyl-[acyl-carrier protein] -> Trans-octadec-2-enoyl-[acyl-carrier protein] + H2O in the cytoplasm. 3-hydroxyacyl-[acyl-carrier-protein] dehydratase (n-C18:0) (EC 4.2.1.61, 4.2.1.-, 2.3.1.-), encoded by G_MDC6161848__46__1.
- H+ + Trans-octadec-2-enoyl-[acyl-carrier protein] + Nicotinamide adenine dinucleotide - reduced -> Nicotinamide adenine dinucleotide + Octadecanoyl-ACP (n-C18:0ACP) in the cytoplasm. Enoyl-[acyl-carrier-protein] reductase (NADH) (n-C18:0) (EC 1.3.1.9), encoded by G_MDC6164160__46__1 or G_MDC6162010__46__1 or G_MDC6164849__46__1.
- H+ + Trans-octadec-2-enoyl-[acyl-carrier protein] + Nicotinamide adenine dinucleotide phosphate - reduced -> Nicotinamide adenine dinucleotide phosphate + Octadecanoyl-ACP (n-C18:0ACP) in the cytoplasm. Enoyl-[acyl-carrier-protein] reductase (NADPH) (n-C18:0) (EC 1.3.1.10), encoded by G_MDC6165147__46__1 or G_MDC6164850__46__1.
- ATP + Tetradecanoate (n-C14:0) + Acyl carrier protein -> Diphosphate + AMP + Myristoyl-ACP (n-C14:0ACP) in the cytoplasm. Acyl-[acyl-carrier-protein] synthetase (n-C14:0) (EC 6.2.1.20), encoded by G_MDC6161520__46__1.
- H+ + Malonyl-[acyl-carrier protein] + Myristoyl-ACP (n-C14:0ACP) -> 3-Oxohexadecanoyl-[acyl-carrier protein] + CO2 + Acyl carrier protein in the cytoplasm. 3-oxoacyl-[acyl-carrier-protein] synthase (n-C16:0) (EC 2.3.1.86), encoded by G_MDC6161519__46__1.
- H+ + Nicotinamide adenine dinucleotide phosphate - reduced + 3-Oxohexadecanoyl-[acyl-carrier protein] <-> Nicotinamide adenine dinucleotide phosphate + R-3-hydroxypalmitoyl-[acyl-carrier protein] in the cytoplasm. 3-oxoacyl-[acyl-carrier-protein] reductase (n-C16:0) (EC 2.3.1.86, 2.3.1.-, 2.3.1.85, 1.1.1.100), encoded by G_MDC6161521__46__1.
- R-3-hydroxypalmitoyl-[acyl-carrier protein] -> Trans-Hexadec-2-enoyl-[acyl-carrier protein] + H2O in the cytoplasm. 3-hydroxyacyl-[acyl-carrier-protein] dehydratase (n-C16:0) (EC 2.3.1.85, 2.3.1.86, 4.2.1.61, 4.2.1.59, 2.3.1.-), encoded by G_MDC6162446__46__1 or G_MDC6161848__46__1.
- H+ + Trans-Hexadec-2-enoyl-[acyl-carrier protein] + Nicotinamide adenine dinucleotide - reduced -> Nicotinamide adenine dinucleotide + Palmitoyl-ACP (n-C16:0ACP) in the cytoplasm. Enoyl-[acyl-carrier-protein] reductase (NADH) (n-C16:0) (EC 1.3.1.9), encoded by G_MDC6164160__46__1 or G_MDC6162010__46__1 or G_MDC6164849__46__1.
- H+ + Trans-Hexadec-2-enoyl-[acyl-carrier protein] + Nicotinamide adenine dinucleotide phosphate - reduced -> Nicotinamide adenine dinucleotide phosphate + Palmitoyl-ACP (n-C16:0ACP) in the cytoplasm. Enoyl-[acyl-carrier-protein] reductase (NADPH) (n-C16:0) (EC 1.3.1.10), encoded by G_MDC6164849__46__1.
- ATP + Tetradecenoate (n-C14:1) + Acyl carrier protein -> Cis-tetradec-7-enoyl-[acyl-carrier protein] (n-C14:1) + Diphosphate + AMP in the cytoplasm. Acyl-[acyl-carrier-protein] synthetase  (n-C14:1) (EC 6.2.1.20), encoded by G_MDC6161520__46__1.
- H+ + Cis-tetradec-7-enoyl-[acyl-carrier protein] (n-C14:1) + Malonyl-[acyl-carrier protein] -> 3-oxo-cis-palm-9-eoyl-[acyl-carrier protein] + CO2 + Acyl carrier protein in the cytoplasm. 3-oxoacyl-[acyl-carrier-protein] synthase (n-C16:1) (EC 2.3.1.41), encoded by G_MDC6162448__46__1 or G_MDC6162445__46__1 or G_MDC6162721__46__1.
- H+ + 3-oxo-cis-palm-9-eoyl-[acyl-carrier protein] + Nicotinamide adenine dinucleotide phosphate - reduced -> (R)-3-hydroxy-cis-palm-9-eoyl-[acyl-carrier protein] + Nicotinamide adenine dinucleotide phosphate in the cytoplasm. 3-oxoacyl-[acyl-carrier-protein] reductase (n-C16:1) (EC 1.1.1.100), encoded by G_MDC6161521__46__1 or G_MDC6162447__46__1.
- (R)-3-hydroxy-cis-palm-9-eoyl-[acyl-carrier protein] -> Trans-3-cis-9-palmitoleoyl-[acyl-carrier protein] + H2O in the cytoplasm. 3-hydroxyacyl-[acyl-carrier-protein] dehydratase (n-C16:1) (EC 4.2.1.61), encoded by G_MDC6161848__46__1.
- H+ + Trans-3-cis-9-palmitoleoyl-[acyl-carrier protein] + Nicotinamide adenine dinucleotide - reduced -> Nicotinamide adenine dinucleotide + Cis-hexadec-9-enoyl-[acyl-carrier protein] (n-C16:1) in the cytoplasm. Enoyl-[acyl-carrier-protein] reductase (NADH) (n-C16:1) (EC 1.3.1.9), encoded by G_MDC6164160__46__1 or G_MDC6162010__46__1 or G_MDC6164849__46__1.
- H+ + Cis-hexadec-9-enoyl-[acyl-carrier protein] (n-C16:1) + Malonyl-[acyl-carrier protein] -> 3-oxo-cis-vacc-11-enoyl-[acyl-carrier protein] + CO2 + Acyl carrier protein in the cytoplasm. 3-oxoacyl-[acyl-carrier-protein] synthase (n-C18:1) (EC 2.3.1.179), encoded by G_MDC6161519__46__1.
- H+ + 3-oxo-cis-vacc-11-enoyl-[acyl-carrier protein] + Nicotinamide adenine dinucleotide phosphate - reduced -> Nicotinamide adenine dinucleotide phosphate + (R)-3-hydroxy-cis-vacc-11-enoyl-[acyl-carrier protein] in the cytoplasm. 3-oxoacyl-[acyl-carrier-protein] reductase (n-C18:1) (EC 1.1.1.100), encoded by G_MDC6161521__46__1 or G_MDC6162447__46__1.
- (R)-3-hydroxy-cis-vacc-11-enoyl-[acyl-carrier protein] -> Trans-3-cis-11-vacceoyl-[acyl-carrier protein] + H2O in the cytoplasm. 3-hydroxyacyl-[acyl-carrier-protein] dehydratase (n-C18:1) (EC 4.2.1.61), encoded by G_MDC6161848__46__1.
- H+ + Trans-3-cis-11-vacceoyl-[acyl-carrier protein] + Nicotinamide adenine dinucleotide - reduced -> Nicotinamide adenine dinucleotide + Cis-octadec-11-enoyl-[acyl-carrier protein] (n-C18:1) in the cytoplasm. Enoyl-[acyl-carrier-protein] reductase (NADH) (n-C18:1) (EC 1.3.1.9), encoded by G_MDC6164160__46__1 or G_MDC6162010__46__1 or G_MDC6164849__46__1.
- H+ + Trans-3-cis-11-vacceoyl-[acyl-carrier protein] + Nicotinamide adenine dinucleotide phosphate - reduced -> Nicotinamide adenine dinucleotide phosphate + Cis-octadec-11-enoyl-[acyl-carrier protein] (n-C18:1) in the cytoplasm. Enoyl-[acyl-carrier-protein] reductase (NADPH) (n-C18:1) (EC 1.3.1.10), encoded by G_MDC6164849__46__1.
- Hexadecenoate (n-C16:1) + ATP + Acyl carrier protein -> Cis-hexadec-9-enoyl-[acyl-carrier protein] (n-C16:1) + Diphosphate + AMP in the cytoplasm. Acyl-[acyl-carrier-protein] synthetase  (n-C16:1), encoded by G_MDC6161520__46__1.
- Octadecenoate (n-C18:1) + ATP + Acyl carrier protein -> Diphosphate + Cis-octadec-11-enoyl-[acyl-carrier protein] (n-C18:1) + AMP in the cytoplasm. Acyl-[acyl-carrier-protein] synthetase  (n-C18:1), encoded by G_MDC6161520__46__1.
- Decanoate (n-C10:0) + ATP + Acyl carrier protein -> Diphosphate + Decanoyl-ACP (n-C10:0ACP) + AMP in the cytoplasm. Acyl-[acyl-carrier-protein] synthetase  (n-C10:0) (EC 6.2.1.20), encoded by G_MDC6161297__46__1.
- H+ + Decanoyl-ACP (n-C10:0ACP) + Malonyl-[acyl-carrier protein] -> 3-Oxododecanoyl-[acyl-carrier protein] + CO2 + Acyl carrier protein in the cytoplasm. 3-oxoacyl-[acyl-carrier-protein] synthase (n-C12:0) (EC 2.3.1.86), encoded by G_MDC6161519__46__1.
- H+ + Nicotinamide adenine dinucleotide phosphate - reduced + 3-Oxododecanoyl-[acyl-carrier protein] <-> Nicotinamide adenine dinucleotide phosphate + (R)-3-Hydroxydodecanoyl-[acyl-carrier protein] in the cytoplasm. 3-oxoacyl-[acyl-carrier-protein] reductase (n-C12:0) (EC 2.3.1.86, 2.3.1.-, 2.3.1.85, 1.1.1.100), encoded by G_MDC6161521__46__1.
- (R)-3-Hydroxydodecanoyl-[acyl-carrier protein] -> H2O + Trans-Dodec-2-enoyl-[acyl-carrier protein] in the cytoplasm. 3-hydroxyacyl-[acyl-carrier-protein] dehydratase (n-C12:0) (EC 2.3.1.85, 4.2.1.58, 4.2.1.60, 2.3.1.86, 4.2.1.61, 4.2.1.59, 2.3.1.-), encoded by G_MDC6161848__46__1.
- H+ + Trans-Dodec-2-enoyl-[acyl-carrier protein] + Nicotinamide adenine dinucleotide - reduced -> Nicotinamide adenine dinucleotide + Dodecanoyl-ACP (n-C12:0ACP) in the cytoplasm. Enoyl-[acyl-carrier-protein] reductase (NADH) (n-C12:0) (EC 2.3.1.-), encoded by G_MDC6164849__46__1.
- H+ + Dodecanoyl-ACP (n-C12:0ACP) + Malonyl-[acyl-carrier protein] -> 3-Oxotetradecanoyl-[acyl-carrier protein] + CO2 + Acyl carrier protein in the cytoplasm. 3-oxoacyl-[acyl-carrier-protein] synthase (n-C14:0) (EC 2.3.1.86), encoded by G_MDC6161519__46__1.
- H+ + Nicotinamide adenine dinucleotide phosphate - reduced + 3-Oxotetradecanoyl-[acyl-carrier protein] <-> Nicotinamide adenine dinucleotide phosphate + (R)-3-Hydroxytetradecanoyl-[acyl-carrier protein] in the cytoplasm. 3-oxoacyl-[acyl-carrier-protein] reductase (n-C14:0) (EC 2.3.1.86, 2.3.1.-, 2.3.1.85, 1.1.1.100), encoded by G_MDC6161521__46__1.
- (R)-3-Hydroxytetradecanoyl-[acyl-carrier protein] -> H2O + Trans-Tetradec-2-enoyl-[acyl-carrier protein] in the cytoplasm. 3-hydroxyacyl-[acyl-carrier-protein] dehydratase (n-C14:0) (EC 2.3.1.85, 2.3.1.86, 4.2.1.61, 4.2.1.59, 2.3.1.-), encoded by G_MDC6162446__46__1 or G_MDC6161848__46__1.
- H+ + Trans-Tetradec-2-enoyl-[acyl-carrier protein] + Nicotinamide adenine dinucleotide phosphate - reduced -> Nicotinamide adenine dinucleotide phosphate + Myristoyl-ACP (n-C14:0ACP) in the cytoplasm. Enoyl-[acyl-carrier-protein] reductase (NADPH) (n-C14:0) (EC 2.3.1.86), encoded by G_MDC6164849__46__1.
- H+ + Trans-Tetradec-2-enoyl-[acyl-carrier protein] + Nicotinamide adenine dinucleotide - reduced -> Nicotinamide adenine dinucleotide + Myristoyl-ACP (n-C14:0ACP) in the cytoplasm. Enoyl-[acyl-carrier-protein] reductase (NADH) (n-C14:0) (EC 2.3.1.-), encoded by G_MDC6164849__46__1.
- Octanoate (n-C8:0) + ATP + Acyl carrier protein -> Diphosphate + Octanoyl-ACP (n-C8:0ACP) + AMP in the cytoplasm. Acyl-[acyl-carrier-protein] synthetase  (n-C8:0) (EC 6.2.1.), encoded by G_MDC6161520__46__1 and G_MDC6160441__46__1.
- H+ + Octanoyl-ACP (n-C8:0ACP) + Malonyl-[acyl-carrier protein] -> 3-Oxodecanoyl-[acyl-carrier protein] + CO2 + Acyl carrier protein in the cytoplasm. 3-oxoacyl-[acyl-carrier-protein] synthase (n-C10:0) (EC 2.3.1.86), encoded by G_MDC6161519__46__1.
- H+ + 3-Oxodecanoyl-[acyl-carrier protein] + Nicotinamide adenine dinucleotide phosphate - reduced <-> Nicotinamide adenine dinucleotide phosphate + (R)-3-Hydroxydecanoyl-[acyl-carrier protein] in the cytoplasm. 3-oxoacyl-[acyl-carrier-protein] reductase (n-C10:0) (EC 2.3.1.86, 2.3.1.-, 2.3.1.85, 1.1.1.100), encoded by G_MDC6161521__46__1 or G_MDC6162447__46__1.
- (R)-3-Hydroxydecanoyl-[acyl-carrier protein] -> Trans-Dec-2-enoyl-[acyl-carrier protein] + H2O in the cytoplasm. 3-hydroxyacyl-[acyl-carrier-protein] dehydratase (n-C10:0) (EC 2.3.1.85, 4.2.1.58, 4.2.1.60, 2.3.1.86, 4.2.1.61, 4.2.1.59, 2.3.1.-), encoded by G_MDC6162446__46__1 or G_MDC6161848__46__1.
- H+ + Trans-Dec-2-enoyl-[acyl-carrier protein] + Nicotinamide adenine dinucleotide - reduced -> Nicotinamide adenine dinucleotide + Decanoyl-ACP (n-C10:0ACP) in the cytoplasm. Enoyl-[acyl-carrier-protein] reductase (NADH) (n-C10:0) (EC 2.3.1.-), encoded by G_MDC6164849__46__1.
- H+ + Trans-Dec-2-enoyl-[acyl-carrier protein] + Nicotinamide adenine dinucleotide phosphate - reduced -> Nicotinamide adenine dinucleotide phosphate + Decanoyl-ACP (n-C10:0ACP) in the cytoplasm. Enoyl-[acyl-carrier-protein] reductase (NADPH) (n-C10:0) (EC 2.3.1.86), encoded by G_MDC6164849__46__1.
- Octadecanoate (n-C18:0) + ATP + Acyl carrier protein -> Diphosphate + Octadecanoyl-ACP (n-C18:0ACP) + AMP in the cytoplasm. Acyl-[acyl-carrier-protein] synthetase  (n-C18:0) (EC 6.2.1.20), encoded by G_MDC6161520__46__1.
- ATP + Dodecanoate (n-C12:0) + Acyl carrier protein -> Diphosphate + Dodecanoyl-ACP (n-C12:0ACP) + AMP in the cytoplasm. Acyl-[acyl-carrier-protein] synthetase  (n-C12:0) (EC 6.2.1.), encoded by G_MDC6161520__46__1.
- H+ + Trans-Dodec-2-enoyl-[acyl-carrier protein] + Nicotinamide adenine dinucleotide phosphate - reduced -> Nicotinamide adenine dinucleotide phosphate + Dodecanoyl-ACP (n-C12:0ACP) in the cytoplasm. Enoyl-[acyl-carrier-protein] reductase (NADPH) (n-C12:0) (EC 2.3.1.86), encoded by G_MDC6164849__46__1.
- H+ + Trans-3-cis-9-palmitoleoyl-[acyl-carrier protein] + Nicotinamide adenine dinucleotide phosphate - reduced -> Cis-hexadec-9-enoyl-[acyl-carrier protein] (n-C16:1) + Nicotinamide adenine dinucleotide phosphate in the cytoplasm. Enoyl-[acyl-carrier-protein] reductase (NADPH) (n-C16:1) (EC 1.3.1.10), encoded by G_MDC6164849__46__1.
- H+ [periplasm] + ATP [cytoplasm] + Octadecanoate (n-C18:0) [periplasm] + Coenzyme A [cytoplasm] -> H+ [cytoplasm] + Diphosphate [cytoplasm] + Stearoyl-CoA (n-C18:0CoA) [cytoplasm] + AMP [cytoplasm]. Fatty-acid-CoA ligase (octadecanoate transport via vectoral Co-A coupling), encoded by G_MDC6164475__46__1 or G_MDC6164410__46__1 or G_MDC6162845__46__1 or G_MDC6163137__46__1 or G_MDC6163123__46__1 or G_MDC6160417__46__1 or G_MDC6160020__46__1 or G_MDC6161544__46__1 or G_MDC6161065__46__1 or G_MDC6161224__46__1 or G_MDC6165537__46__1 or G_MDC6165177__46__1 or G_MDC6165177__46__1 or G_MDC6165718__46__1 or G_MDC6162197__46__1 or G_MDC6165350__46__1.
- H2O + Stearoyl-CoA (n-C18:0CoA) -> H+ + Octadecanoate (n-C18:0) + Coenzyme A in the cytoplasm. Fatty-acid-CoA thioesterase (octadecanoate) (EC 3.1.2.2), encoded by G_MDC6164417__46__1.
- Undecaprenyl diphosphate + H2O -> H+ + Phosphate + Undecaprenyl phosphate in the cytoplasm. Undecaprenyl-diphosphatase, encoded by G_MDC6165652__46__1 or G_MDC6163722__46__1.
- Undecaprenyl diphosphate + H2O -> H+ + Undecaprenyl phosphate + Phosphate in the periplasm. Undecaprenyl-diphosphatase (periplasm), encoded by G_MDC6165652__46__1 or G_MDC6163722__46__1.
- ATP + 2 D-Alanine <-> H+ + ADP + Phosphate + D-Alanyl-D-alanine in the cytoplasm. D-alanine-D-alanine ligase (reversible) (EC 6.3.2.4), encoded by G_MDC6164497__46__1.
- H+ + Malonyl-[acyl-carrier protein] + Cis-dec-3-enoyl-[acyl-carrier protein] (n-C10:1) -> 3-oxo-cis-dodec-5-enoyl-[acyl-carrier protein] + CO2 + Acyl carrier protein in the cytoplasm. 3-oxoacyl-[acyl-carrier-protein] synthase (n-C12:1) (EC 2.3.1.41), encoded by G_MDC6162448__46__1 or G_MDC6162445__46__1 or G_MDC6162721__46__1.
- 3-oxo-cis-dodec-5-enoyl-[acyl-carrier protein] + H+ + Nicotinamide adenine dinucleotide phosphate - reduced -> Nicotinamide adenine dinucleotide phosphate + (R)-3-hydroxy-cis-dodec-5-enoyl-[acyl-carrier protein] in the cytoplasm. 3-oxoacyl-[acyl-carrier-protein] reductase (n-C12:1) (EC 1.1.1.100), encoded by G_MDC6161521__46__1 or G_MDC6162447__46__1.
- (R)-3-hydroxy-cis-dodec-5-enoyl-[acyl-carrier protein] -> Trans-3-cis-5-dodecenoyl-[acyl-carrier protein] + H2O in the cytoplasm. 3-hydroxyacyl-[acyl-carrier-protein] dehydratase (n-C12:1) (EC 4.2.1.61), encoded by G_MDC6161848__46__1.
- H+ + Trans-3-cis-5-dodecenoyl-[acyl-carrier protein] + Nicotinamide adenine dinucleotide - reduced -> Nicotinamide adenine dinucleotide + Cis-dodec-5-enoyl-[acyl-carrier protein] (n-C12:1) in the cytoplasm. Enoyl-[acyl-carrier-protein] reductase (NADH) (n-C12:1) (EC 1.3.1.9), encoded by G_MDC6164160__46__1 or G_MDC6162010__46__1 or G_MDC6164849__46__1.
- H+ + Cis-dodec-5-enoyl-[acyl-carrier protein] (n-C12:1) + Malonyl-[acyl-carrier protein] -> CO2 + 3-oxo-cis-myristol-7-eoyl-[acyl-carrier protein] + Acyl carrier protein in the cytoplasm. 3-oxoacyl-[acyl-carrier-protein] synthase (n-C14:1) (EC 2.3.1.41), encoded by G_MDC6162448__46__1 or G_MDC6162445__46__1 or G_MDC6162721__46__1.
- H+ + Nicotinamide adenine dinucleotide phosphate - reduced + 3-oxo-cis-myristol-7-eoyl-[acyl-carrier protein] -> Nicotinamide adenine dinucleotide phosphate + (R)-3-hydroxy-cis-myristol-7-eoyl-[acyl-carrier protein] in the cytoplasm. 3-oxoacyl-[acyl-carrier-protein] reductase (n-C14:1) (EC 1.1.1.100), encoded by G_MDC6161521__46__1 or G_MDC6162447__46__1.
- (R)-3-hydroxy-cis-myristol-7-eoyl-[acyl-carrier protein] -> Trans-3-cis-7-myristoleoyl-[acyl-carrier protein] + H2O in the cytoplasm. 3-hydroxyacyl-[acyl-carrier-protein] dehydratase (n-C14:1) (EC 4.2.1.61), encoded by G_MDC6161848__46__1.
- H+ + Trans-3-cis-7-myristoleoyl-[acyl-carrier protein] + Nicotinamide adenine dinucleotide - reduced -> Nicotinamide adenine dinucleotide + Cis-tetradec-7-enoyl-[acyl-carrier protein] (n-C14:1) in the cytoplasm. Enoyl-[acyl-carrier-protein] reductase (NADH) (n-C14:1) (EC 1.3.1.9), encoded by G_MDC6164160__46__1 or G_MDC6162010__46__1 or G_MDC6164849__46__1.
- H+ + Trans-3-cis-7-myristoleoyl-[acyl-carrier protein] + Nicotinamide adenine dinucleotide phosphate - reduced -> Cis-tetradec-7-enoyl-[acyl-carrier protein] (n-C14:1) + Nicotinamide adenine dinucleotide phosphate in the cytoplasm. Enoyl-[acyl-carrier-protein] reductase (NADPH) (n-C14:1) (EC 1.3.1.10), encoded by G_MDC6164849__46__1.
- H+ + Trans-3-cis-5-dodecenoyl-[acyl-carrier protein] + Nicotinamide adenine dinucleotide phosphate - reduced -> Nicotinamide adenine dinucleotide phosphate + Cis-dodec-5-enoyl-[acyl-carrier protein] (n-C12:1) in the cytoplasm. Enoyl-[acyl-carrier-protein] reductase (NADPH) (n-C12:1) (EC 1.3.1.10), encoded by G_MDC6164849__46__1.
- H+ + Acetoacetyl-ACP + Nicotinamide adenine dinucleotide phosphate - reduced <-> Nicotinamide adenine dinucleotide phosphate + (3R)-3-Hydroxyacyl-[acyl-carrier protein] in the cytoplasm. 3-oxoacyl-[acyl-carrier-protein] reductase (n-C4:0) (EC 1.1.1.100), encoded by G_MDC6161521__46__1 or G_MDC6162447__46__1.
- (3R)-3-Hydroxyacyl-[acyl-carrier protein] -> H2O + But-2-enoyl-[acyl-carrier protein] in the cytoplasm. 3-hydroxyacyl-[acyl-carrier-protein] dehydratase (n-C4:0) (EC 4.2.1.58), encoded by G_MDC6161848__46__1.
- H+ + But-2-enoyl-[acyl-carrier protein] + Nicotinamide adenine dinucleotide - reduced -> Nicotinamide adenine dinucleotide + Butyryl-ACP (n-C4:0ACP) in the cytoplasm. Enoyl-[acyl-carrier-protein] reductase (NADH) (n-C4:0) (EC 2.3.1.-), encoded by G_MDC6164849__46__1.
- H+ + Butyryl-ACP (n-C4:0ACP) + Malonyl-[acyl-carrier protein] -> 3-Oxohexanoyl-[acyl-carrier protein] + CO2 + Acyl carrier protein in the cytoplasm. 3-oxoacyl-[acyl-carrier-protein] synthase (n-C6:0) (EC 2.3.1.86), encoded by G_MDC6161519__46__1.
- 3-Oxohexanoyl-[acyl-carrier protein] + H+ + Nicotinamide adenine dinucleotide phosphate - reduced <-> Nicotinamide adenine dinucleotide phosphate + (R)-3-Hydroxyhexanoyl-[acyl-carrier protein] in the cytoplasm. 3-oxoacyl-[acyl-carrier-protein] reductase (n-C6:0) (EC 2.3.1.86, 2.3.1.-, 2.3.1.85, 1.1.1.100), encoded by G_MDC6161521__46__1 or G_MDC6162447__46__1.
- (R)-3-Hydroxyhexanoyl-[acyl-carrier protein] -> Trans-Hex-2-enoyl-[acyl-carrier protein] + H2O in the cytoplasm. 3-hydroxyacyl-[acyl-carrier-protein] dehydratase (n-C6:0) (EC 2.3.1.85, 4.2.1.58, 2.3.1.86, 4.2.1.59, 2.3.1.-), encoded by G_MDC6162446__46__1 or G_MDC6161848__46__1.
- H+ + Trans-Hex-2-enoyl-[acyl-carrier protein] + Nicotinamide adenine dinucleotide - reduced -> Hexanoyl-ACP (n-C6:0ACP) + Nicotinamide adenine dinucleotide in the cytoplasm. Enoyl-[acyl-carrier-protein] reductase (NADH) (n-C6:0) (EC 2.3.1.-), encoded by G_MDC6164849__46__1.
- H+ + Hexanoyl-ACP (n-C6:0ACP) + Malonyl-[acyl-carrier protein] -> CO2 + 3-Oxooctanoyl-[acyl-carrier protein] + Acyl carrier protein in the cytoplasm. 3-oxoacyl-[acyl-carrier-protein] synthase (n-C8:0) (EC 2.3.1.86), encoded by G_MDC6161519__46__1.
- H+ + Nicotinamide adenine dinucleotide phosphate - reduced + 3-Oxooctanoyl-[acyl-carrier protein] <-> (R)-3-Hydroxyoctanoyl-[acyl-carrier protein] + Nicotinamide adenine dinucleotide phosphate in the cytoplasm. 3-oxoacyl-[acyl-carrier-protein] reductase (n-C8:0) (EC 2.3.1.86, 2.3.1.-, 2.3.1.85, 1.1.1.100), encoded by G_MDC6161521__46__1 or G_MDC6162447__46__1.
- (R)-3-Hydroxyoctanoyl-[acyl-carrier protein] -> Trans-Oct-2-enoyl-[acyl-carrier protein] + H2O in the cytoplasm. 3-hydroxyacyl-[acyl-carrier-protein] dehydratase (n-C8:0) (EC 2.3.1.85, 4.2.1.58, 2.3.1.86, 4.2.1.61, 4.2.1.59, 2.3.1.-), encoded by G_MDC6161848__46__1.
- H+ + Trans-Oct-2-enoyl-[acyl-carrier protein] + Nicotinamide adenine dinucleotide - reduced -> Nicotinamide adenine dinucleotide + Octanoyl-ACP (n-C8:0ACP) in the cytoplasm. Enoyl-[acyl-carrier-protein] reductase (NADH) (n-C8:0) (EC 2.3.1.-), encoded by G_MDC6164849__46__1.
- H+ + Trans-Oct-2-enoyl-[acyl-carrier protein] + Nicotinamide adenine dinucleotide phosphate - reduced -> Nicotinamide adenine dinucleotide phosphate + Octanoyl-ACP (n-C8:0ACP) in the cytoplasm. Enoyl-[acyl-carrier-protein] reductase (NADPH) (n-C8:0) (EC 2.3.1.86), encoded by G_MDC6164849__46__1.
- H+ + Trans-Hex-2-enoyl-[acyl-carrier protein] + Nicotinamide adenine dinucleotide phosphate - reduced -> Hexanoyl-ACP (n-C6:0ACP) + Nicotinamide adenine dinucleotide phosphate in the cytoplasm. Enoyl-[acyl-carrier-protein] reductase (NADPH) (n-C6:0) (EC 2.3.1.86), encoded by G_MDC6164849__46__1.
- H+ + Nicotinamide adenine dinucleotide phosphate - reduced + But-2-enoyl-[acyl-carrier protein] -> Butyryl-ACP (n-C4:0ACP) + Nicotinamide adenine dinucleotide phosphate in the cytoplasm. Enoyl-[acyl-carrier-protein] reductase (NADPH) (n-C4:0) (EC 2.3.1.86), encoded by G_MDC6164849__46__1.
- L-Glutamine + D-Fructose 6-phosphate -> L-Glutamate + D-Glucosamine 6-phosphate in the cytoplasm. Glutamine-fructose-6-phosphate transaminase (EC 2.6.1.16), encoded by G_MDC6160786__46__1.
- D-Glutamate <-> L-Glutamate in the cytoplasm. Glutamate racemase (EC 5.1.1.3), encoded by G_MDC6165584__46__1.
- H+ [periplasm] + ATP [cytoplasm] + Octanoate (n-C8:0) [periplasm] + Coenzyme A [cytoplasm] -> H+ [cytoplasm] + Octanoyl-CoA (n-C8:0CoA) [cytoplasm] + Diphosphate [cytoplasm] + AMP [cytoplasm]. Fatty-acid-CoA ligase (octanoate transport via vectoral Co-A coupling), encoded by G_MDC6165718__46__1 or G_MDC6165537__46__1.
- H+ [periplasm] + ATP [cytoplasm] + Hexanoate (n-C6:0) [periplasm] + Coenzyme A [cytoplasm] -> H+ [cytoplasm] + Diphosphate [cytoplasm] + Hexanoyl-CoA (n-C6:0CoA) [cytoplasm] + AMP [cytoplasm]. Fatty-acid-CoA ligase (hexanoate transport via vectoral Co-A coupling), encoded by G_MDC6165718__46__1 or G_MDC6165537__46__1.
- H+ [periplasm] + ATP [cytoplasm] + Coenzyme A [cytoplasm] + Decanoate (n-C10:0) [periplasm] -> H+ [cytoplasm] + Diphosphate [cytoplasm] + Decanoyl-CoA (n-C10:0CoA) [cytoplasm] + AMP [cytoplasm]. Fatty-acid-CoA ligase (decanoate transport via vectoral Co-A coupling), encoded by G_MDC6165718__46__1 or G_MDC6165537__46__1.
- H2O + Decanoyl-CoA (n-C10:0CoA) -> Decanoate (n-C10:0) + H+ + Coenzyme A in the cytoplasm. Fatty-acid-CoA thioesterase (decanoate) (EC 3.1.2.2), encoded by G_MDC6162003__46__1.
- H+ [periplasm] + ATP [cytoplasm] + Dodecanoate (n-C12:0) [periplasm] + Coenzyme A [cytoplasm] -> H+ [cytoplasm] + Dodecanoyl-CoA (n-C12:0CoA) [cytoplasm] + Diphosphate [cytoplasm] + AMP [cytoplasm]. Fatty-acid-CoA ligase (dodecanoate transport via vectoral Co-A coupling), encoded by G_MDC6165718__46__1 or G_MDC6165537__46__1.
- Dodecanoyl-CoA (n-C12:0CoA) + H2O -> H+ + Dodecanoate (n-C12:0) + Coenzyme A in the cytoplasm. Fatty-acid-CoA thioesterase (dodecanoate) (EC 3.1.2.2), no gene assigned.
- Octadecenoate (n-C18:1) [periplasm] + H+ [periplasm] + ATP [cytoplasm] + Coenzyme A [cytoplasm] -> H+ [cytoplasm] + Octadecenoyl-CoA (n-C18:1CoA) [cytoplasm] + Diphosphate [cytoplasm] + AMP [cytoplasm]. Fatty-acid-CoA ligase (octadecenoate transport via vectoral Co-A coupling), encoded by G_MDC6165718__46__1 or G_MDC6165537__46__1.
- H+ [periplasm] + ATP [cytoplasm] + Tetradecenoate (n-C14:1) [periplasm] + Coenzyme A [cytoplasm] -> H+ [cytoplasm] + Tetradecenoyl-CoA (n-C14:1CoA) [cytoplasm] + Diphosphate [cytoplasm] + AMP [cytoplasm]. Fatty-acid-CoA ligase (tetradecenoate transport via vectoral Co-A coupling), encoded by G_MDC6165718__46__1 or G_MDC6165537__46__1.
- H+ [periplasm] + ATP [cytoplasm] + Coenzyme A [cytoplasm] + Hexadecenoate (n-C16:1) [periplasm] -> H+ [cytoplasm] + Hexadecenoyl-CoA (n-C16:1CoA) [cytoplasm] + Diphosphate [cytoplasm] + AMP [cytoplasm]. Fatty-acid-CoA ligase (hexadecenoate transport via vectoral Co-A coupling), encoded by G_MDC6165718__46__1 or G_MDC6165537__46__1.
- Hexadecenoyl-CoA (n-C16:1CoA) + H2O -> H+ + Hexadecenoate (n-C16:1) + Coenzyme A in the cytoplasm. Fatty-acid-CoA thioesterase (hexadecenoate), encoded by G_MDC6160688__46__1.
- Isoprimeverose + H2O -> D-Glucose + D-Xylose in the cytoplasm. ?-D-xyloside xylohydrolase, encoded by G_MDC6164472__46__1.
- H+ + Nicotinamide adenine dinucleotide phosphate - reduced + DTDP-4-dehydro-6-deoxy-L-mannose -> Nicotinamide adenine dinucleotide phosphate + DTDP-L-rhamnose in the cytoplasm. DTDP-4-dehydrorhamnose reductase (EC 1.1.1.133), encoded by G_MDC6162515__46__1.
- H+ + DTTP + D-Glucose 1-phosphate -> Diphosphate + DTDPglucose in the cytoplasm. Glucose-1-phosphate thymidylyltransferase (EC 2.7.7.24), encoded by G_MDC6164439__46__1.

Genes: G_MDC6165442__46__1, G_MDC6160791__46__1, G_MDC6161643__46__1, G_MDC6160836__46__1, G_MDC6165517__46__1, G_MDC6161520__46__1, G_MDC6164502__46__1, G_MDC6162892__46__1, G_MDC6164498__46__1, G_MDC6165516__46__1, G_MDC6165514__46__1, G_MDC6164474__46__1, G_MDC6163711__46__1, G_MDC6160789__46__1, G_MDC6163387__46__1, G_MDC6163412__46__1, G_MDC6163413__46__1, G_MDC6164475__46__1, G_MDC6164410__46__1, G_MDC6162845__46__1, G_MDC6163137__46__1, G_MDC6163123__46__1, G_MDC6160417__46__1, G_MDC6160020__46__1, G_MDC6161544__46__1, G_MDC6161065__46__1, G_MDC6161224__46__1, G_MDC6165537__46__1, G_MDC6165177__46__1, G_MDC6165718__46__1, G_MDC6162197__46__1, G_MDC6165350__46__1, G_MDC6165652__46__1, G_MDC6163722__46__1, G_MDC6160688__46__1, G_MDC6164497__46__1, G_MDC6161297__46__1, G_MDC6160441__46__1, G_MDC6162448__46__1, G_MDC6162445__46__1, G_MDC6162721__46__1, G_MDC6164160__46__1, G_MDC6162010__46__1, G_MDC6164849__46__1, G_MDC6161521__46__1, G_MDC6162447__46__1, G_MDC6161848__46__1, G_MDC6165147__46__1, G_MDC6164850__46__1, G_MDC6161519__46__1, G_MDC6162446__46__1, G_MDC6165512__46__1, G_MDC6162003__46__1, G_MDC6164501__46__1, G_MDC6160786__46__1, G_MDC6161376__46__1, G_MDC6164499__46__1, G_MDC6164503__46__1, G_MDC6164472__46__1, G_MDC6162515__46__1, G_MDC6164417__46__1, G_MDC6162925__46__1, G_MDC6164439__46__1, G_MDC6165584__46__1, G_MDC6165513__46__1